AGORA2 Enterococcus faecalis B2211: Inositol phosphate metabolism
Organism: Enterococcus faecalis B2211
3 reactions and 1 gene.

1. Myo-Inositol 1-Phosphatase, EC 3.1.3.25
   Water + 1D-myo-inositol 1-phosphate(2-) => myo-inositol + hydrogenphosphate  (cytosol)
   Genes: SOC_RS14925

2. Myo-Inositol 3-Phosphatase, EC 3.1.3.25
   Water + 1D-myo-inositol 3-phosphate(2-) => myo-inositol + hydrogenphosphate  (cytosol)
   Genes: SOC_RS14925

3. Myo-Inositol 4-Phosphatase, EC 3.1.3.25
   Water + 1D-myo-inositol 4-phosphate(2-) => myo-inositol + hydrogenphosphate  (cytosol)
   Genes: SOC_RS14925